One subsystem of Gut microbiome atlas model msp_0324, a genome-scale metabolic model of Alistipes sp. cv1 (metagenomic species pangenome msp_0324): 10 reactions.
The model file names no subsystems; reactions are grouped by the subsystem or pathway that their identifiers have in BiGG, VMH, KEGG or MetaCyc, so a group may be only a fragment of its pathway.

1. butyraldehyde:NAD+ oxidoreductase (CoA-acetylating), EC 1.2.1.10, 1.2.1.57
   NAD + CoA + Butanal -> NADH + H+ + Butyryl-CoA  (cytosol)

2. Butanoyl-CoA:orthophosphate butanoyltransferase, EC 2.3.1.19
   Phosphate + H+ + Butyryl-CoA <-> CoA + Butanoylphosphate  (cytosol)

3. ATP:butyrate 1-phosphotransferase, EC 2.7.2.7
   ADP + Butanoylphosphate -> ATP + H+ + Butyrate  (cytosol)

4. 4-Hydroxybutanoate:NAD+ oxidoreductase, EC 1.1.1.61
   NADH + H+ + 4-Oxobutanoate -> NAD + 4-Hydroxybutanoate  (cytosol)

5. acetyl-CoA: 4-hydroxybutanoate CoA transferase, EC 2.8.3.-
   Acetyl-CoA + 4-Hydroxybutanoate <-> Acetate + 4-Hydroxybutyryl-CoA  (cytosol)

6. 4-hydroxybutyryl-CoA dehydratase, EC 4.2.1.120
   4-Hydroxybutyryl-CoA <-> H2O + 3-Butenoyl-CoA  (cytosol)

7. Vinylacetyl-CoA delta3-delta2-isomerase, EC 5.3.3.3
   3-Butenoyl-CoA <-> Crotonyl-CoA  (cytosol)

8. (R,R)-Butane-2,3-diol:NAD+ oxidoreductase, EC 1.1.1.4
   NAD + BDOH <-> NADH + H+ + ACTN  (cytosol)

9. (S,S)-Butane-2,3-diol:NAD+ oxidoreductase, EC 1.1.1.76
   NADH + H+ + ACTN -> NAD + (S,S)-2,3-Butanediol  (cytosol)

10. 3-Butyn-1-al:NAD+ oxidoreductase, EC 1.2.1.3
   H2O + NAD + 3-Butyn-1-al -> NADH + 2 H+ + 3-Butynoate  (cytosol)

Subsystem: Butanoate metabolism